# Cardiolipin Biosynthesis CL(18:4(6Z,9Z,12Z,15Z)/18:4(6Z,9Z,12Z,15Z)/18:2(9Z,12Z)/20:5(5Z,8Z,11Z,14Z,17Z)) (SMP0298195)

Organism: Mus musculus
Category: Metabolite Pathway / Metabolic

## Summary
Cardiolipin (CL) is an important component of the inner mitochondrial membrane where it constitutes about 20% of the total lipid composition. It is essential for the optimal function of numerous enzymes that are involved in mitochondrial energy metabolism (Wikipedia). Cardiolipin biosynthesis occurs mainly in the mitochondria, but there also exists an alternative synthesis route for CDP-diacylglycerol that takes place in the endoplasmic reticulum. This second route may supplement this pathway. All membrane-localized enzymes are coloured dark green in the image. First, dihydroxyacetone phosphate (or glycerone phosphate) from glycolysis is used by the cytosolic enzyme glycerol-3-phosphate dehydrogenase [NAD(+)] to synthesize sn-glycerol 3-phosphate. Second, the mitochondrial outer membrane enzyme glycerol-3-phosphate acyltransferase esterifies an acyl-group to the sn-1 position of sn-glycerol 3-phosphate to form 1-acyl-sn-glycerol 3-phosphate (lysophosphatidic acid or LPA). Third, the enzyme 1-acyl-sn-glycerol-3-phosphate acyltransferase converts LPA into phosphatidic acid (PA or 1,2-diacyl-sn-glycerol 3-phosphate) by esterifying an acyl-group to the sn-2 position of the glycerol backbone. PA is then transferred to the inner mitochondrial membrane to continue cardiolipin synthesis. Fourth, magnesium-dependent phosphatidate cytidylyltransferase catalyzes the conversion of PA into CDP-diacylglycerol. Fifth, CDP-diacylglycerol--glycerol-3-phosphate 3-phosphatidyltransferase synthesizes phosphatidylglycerophosphate (PGP). Sixth, phosphatidylglycerophosphatase and protein-tyrosine phosphatase dephosphorylates PGP to form phosphatidylglycerol (PG). Last, cardiolipin synthase catalyzes the synthesis of cardiolipin by transferring a phosphatidyl group from a second CDP-diacylglycerol to PG. It requires a divalent metal cation cofactor.

## Reactions among these elements
1. Dihydroxyacetone phosphate + NADH => Glycerol 3-phosphate + NAD; catalysed by Glycerol-3-phosphate dehydrogenase [NAD(+)], cytoplasmic (Gpd1)
2. Stearidonoyl-CoA + Glycerol 3-phosphate => Coenzyme A + LysoPA(18:4(6Z,9Z,12Z,15Z)/0:0); catalysed by Glycerol-3-phosphate acyltransferase (Gpam)
3. LysoPA(18:4(6Z,9Z,12Z,15Z)/0:0) + Stearidonoyl-CoA => Coenzyme A + PA(18:4(6Z,9Z,12Z,15Z)/18:4(6Z,9Z,12Z,15Z)); catalysed by 1-Acyl-sn-glycerol-3-phosphate acyltransferase epsilon

## Proteins
Glycerol-3-phosphate dehydrogenase [NAD(+)], cytoplasmic (Gpd1, P13707); Glycerol-3-phosphate dehydrogenase [NAD(+)], cytoplasmic (Gpd1, Q5DTS5); 1-Acyl-sn-glycerol-3-phosphate acyltransferase epsilon (Agpat5, Q9D1E8); 1-acyl-sn-glycerol-3-phosphate acyltransferase epsilon (Agpat5, Q8CGN6); Phosphatidate cytidylyltransferase 2 (Cds2, Q99L43); Phosphatidate cytidylyltransferase 2 (Cds2, Q6NSU1); CDP-diacylglycerol--glycerol-3-phosphate 3-phosphatidyltransferase, mitochondrial (Pgs1, Q8BHF7); CDP-diacylglycerol--glycerol-3-phosphate 3-phosphatidyltransferase, mitochondrial (Pgs1, Q8R4R7); Phosphatidylglycerophosphatase and protein-tyrosine phosphatase 1 (Ptpmt1, Q66GT5); Phosphatidylglycerophosphatase and protein-tyrosine phosphatase 1 (Ptpmt1, Q9D622); Glycerol-3-phosphate acyltransferase; Cardiolipin synthase

## Genes in the diagram
Gpam, Crls1

## Metabolites
CDP-DG(18:2(9Z,12Z)/20:5(5Z,8Z,11Z,14Z,17Z)); Coenzyme A; Cytidine monophosphate; Cytidine triphosphate; Dihydroxyacetone phosphate; Glycerol 3-phosphate; Hydrogen Ion; LysoPA(18:4(6Z,9Z,12Z,15Z)/0:0); NAD; NADH; PA(18:4(6Z,9Z,12Z,15Z)/18:4(6Z,9Z,12Z,15Z)); PG(16:0/16:0); Phosphate; Pyrophosphate; Stearidonoyl-CoA; Water

## References
PMID 3027100, PMID 3755721, PMID 3015943, PMID 1721057, PMID 16682971, PMID 16141072